Pentose phosphate pathway in Heliomicrobium modesticaldum Ice1
Subsystem of KBase model GCF_000019165.1, a genome-scale metabolic model of Heliomicrobium modesticaldum Ice1. It holds 10 reactions and 9 genes.
The model file names no subsystems; reactions are grouped by the subsystem or pathway that their identifiers have in BiGG, VMH, KEGG or MetaCyc, so a group may be only a fragment of its pathway.

reaction | equation | compartment | EC | gene rule | PMID
rxn00772_c0: ATP:D-ribose 5-phosphotransferase | ATP + D-Ribose ⇌ ADP + H+ + ribose-5-phosphate | cytosol | 2.7.1.15 | HM1_RS11065 | -
rxn00777_c0: D-ribose-5-phosphate aldose-ketose-isomerase | ribose-5-phosphate ⇌ D-Ribulose5-phosphate | cytosol | 5.3.1.6 | HM1_RS04025 | -
rxn01116_c0: D-Ribulose-5-phosphate 3-epimerase | D-Ribulose5-phosphate ⇌ D-Xylulose5-phosphate | cytosol | 5.1.3.1 | HM1_RS09670 | -
rxn01200_c0: Sedoheptulose-7-phosphate:D-glyceraldehyde-3-phosphate glycolaldehyde transferase | Glyceraldehyde3-phosphate + Sedoheptulose7-phosphate ⇌ ribose-5-phosphate + D-Xylulose5-phosphate | cytosol | 2.2.1.1 | HM1_RS03195 or HM1_RS03200 | -
rxn00770_c0: ATP:D-ribose-5-phosphate diphosphotransferase | ATP + ribose-5-phosphate ⇌ AMP + H+ + PRPP | cytosol | 2.7.6.1 | HM1_RS05645 | -
rxn00778_c0: D-Ribose 1,5-phosphomutase | Ribose 1-phosphate ⇌ ribose-5-phosphate | cytosol | 5.4.2.2, 5.4.2.7 | HM1_RS02145 | -
rxn01986_c0: 2-Deoxy-D-ribose 1-phosphate 1,5-phosphomutase | deoxyribose-1-phosphate ⇌ deoxyribose-5-phosphate | cytosol | 5.4.2.7 | HM1_RS02145 | -
rxn00784_c0: 2-deoxy-D-ribose-5-phosphate acetaldehyde-lyase (D-glyceraldehyde-3-phosphate-forming) | deoxyribose-5-phosphate ⇌ Acetaldehyde + Glyceraldehyde3-phosphate | cytosol | 4.1.2.4 | HM1_RS11245 | -
rxn01333_c0: sedoheptulose-7-phosphate:D-glyceraldehyde-3-phosphate glyceronetransferase | Glyceraldehyde3-phosphate + Sedoheptulose7-phosphate ⇌ D-fructose-6-phosphate + D-Erythrose4-phosphate | cytosol | 2.2.1.2 | HM1_RS04080 | -
rxn01987_c0: Deoxyribokinase | ADP + H+ + deoxyribose-5-phosphate ⇌ ATP + Thyminose | cytosol | 2.7.1.15 | HM1_RS11065 | -